KBase model GCF_000146505.1: Pentose phosphate pathway
Organism: Fibrobacter succinogenes subsp. succinogenes S85
7 reactions and 6 genes.
The model file names no subsystems; reactions are grouped by the subsystem or pathway that their identifiers have in BiGG, VMH, KEGG or MetaCyc, so a group may be only a fragment of its pathway.

1. 2-dehydro-3-deoxy-D-gluconate-6-phosphate D-glyceraldehyde-3-phosphate-lyase, EC 4.1.2.-, 4.1.2.14
   2-Keto-3-deoxy-6-phosphogluconate <=> Pyruvate + Glyceraldehyde3-phosphate  (cytosol)
   Genes: FSU_RS09880

2. Sedoheptulose-7-phosphate:D-glyceraldehyde-3-phosphate glycolaldehyde transferase, EC 2.2.1.1
   Glyceraldehyde3-phosphate + Sedoheptulose7-phosphate <=> ribose-5-phosphate + D-Xylulose5-phosphate  (cytosol)
   Genes: FSU_RS03880

3. D-ribose-5-phosphate aldose-ketose-isomerase, EC 5.3.1.6
   ribose-5-phosphate <=> D-Ribulose5-phosphate  (cytosol)
   Genes: FSU_RS01990

4. D-Ribulose-5-phosphate 3-epimerase, EC 5.1.3.1
   D-Ribulose5-phosphate <=> D-Xylulose5-phosphate  (cytosol)
   Genes: FSU_RS09605

5. ATP:D-ribose 5-phosphotransferase, EC 2.7.1.15
   ATP + D-Ribose <=> ADP + H+ + ribose-5-phosphate  (cytosol)
   Genes: FSU_RS14790

6. ATP:D-ribose-5-phosphate diphosphotransferase, EC 2.7.6.1
   ATP + ribose-5-phosphate <=> AMP + H+ + PRPP  (cytosol)
   Genes: FSU_RS08165

7. Deoxyribokinase, EC 2.7.1.15
   ADP + H+ + deoxyribose-5-phosphate <=> ATP + Thyminose  (cytosol)
   Genes: FSU_RS14790